A KEGG organism pathway
Organism: Desulfobaculum bizertense (Prokaryotes > Bacteria > Thermodesulfobacteriota > Desulfobaculum)
The steps and any description are KEGG's general ones. This genome's genes are matched to them by orthology.

Reaction sequence 1
1. UMP <=> UDP. ATP + UMP <=> ADP + UDP (R00158, EC 2.7.4.22). Catalysed by uridylate kinase: pyrH (LWC08_08370).
2. UDP <=> UTP. ATP + UDP <=> ADP + UTP (R00156, EC 2.7.4.6). Catalysed by nucleoside-diphosphate kinase: ndk (LWC08_06145).
3. UTP => CTP. ATP + UTP + Ammonia <=> ADP + Orthophosphate + CTP (R00571, EC 6.3.4.2). Catalysed by CTP synthase: LWC08_04050. Alternatively: ATP + UTP + L-Glutamine + H2O <=> ADP + Orthophosphate + CTP + L-Glutamate (R00573, EC 6.3.4.2). Catalysed by CTP synthase: LWC08_04050.
4. CTP <=> CDP. ATP + CDP <=> ADP + CTP (R00570, EC 2.7.4.6). Catalysed by nucleoside-diphosphate kinase: ndk.

Reaction sequence 2
1. L-Aspartate => Iminoaspartate. L-Aspartate + Oxygen <=> Iminoaspartate + Hydrogen peroxide (R00481, EC 1.4.3.16). Catalysed by L-aspartate oxidase: nadB (LWC08_04525).
2. Iminoaspartate => Quinolinate. Quinolinate + 2 H2O + Orthophosphate <=> Iminoaspartate + Glycerone phosphate (R04292, EC 2.5.1.72). Catalysed by quinolinate synthase: nadA (LWC08_04530).
3. Quinolinate => Nicotinate D-ribonucleotide. Nicotinate D-ribonucleotide + Diphosphate + CO2 <=> Quinolinate + 5-Phospho-alpha-D-ribose 1-diphosphate (R03348, EC 2.4.2.19). Catalysed by nicotinate-nucleotide pyrophosphorylase (carboxylating): nadC (LWC08_04535).
4. Nicotinate D-ribonucleotide => Deamino-NAD+. ATP + Nicotinate D-ribonucleotide <=> Diphosphate + Deamino-NAD+ (R03005, EC 2.7.7.18). Catalysed by nicotinate-nucleotide adenylyltransferase: nadD (LWC08_00575).
5. Deamino-NAD+ => NAD+. ATP + Deamino-NAD+ + L-Glutamine + H2O <=> AMP + Diphosphate + NAD+ + L-Glutamate (R00257, EC 6.3.5.1). Catalysed by NAD+ synthase (glutamine-hydrolysing): LWC08_05925.

Reaction sequence 3
1. IMP => N6-(1,2-Dicarboxyethyl)-AMP. GTP + IMP + L-Aspartate <=> GDP + Orthophosphate + N6-(1,2-Dicarboxyethyl)-AMP (R01135, EC 6.3.4.4). Catalysed by adenylosuccinate synthase: LWC08_11330.
2. N6-(1,2-Dicarboxyethyl)-AMP => AMP. N6-(1,2-Dicarboxyethyl)-AMP <=> Fumarate + AMP (R01083, EC 4.3.2.2). Catalysed by adenylosuccinate lyase: purB (LWC08_12190).
3. AMP => ADP. ATP + AMP <=> 2 ADP (R00127, EC 2.7.4.3). Catalysed by adenylate kinase: LWC08_04345.
4. ADP => ATP. ATP + NDP <=> ADP + Nucleoside triphosphate (R00331, EC 2.7.4.6). Catalysed by nucleoside-diphosphate kinase: ndk.

Reaction sequence 4
1. Octanoyl-[acp] => [Lipoyl-carrier protein E2]-N6-octanoyl-L-lysine. Octanoyl-[acp] + Lipoyl-carrier protein E2 <=> [Lipoyl-carrier protein E2]-N6-octanoyl-L-lysine + Acyl-carrier protein (R12427, EC 2.3.1.181). Catalysed by lipoyl(octanoyl) transferase: lipB (LWC08_07735).
2. [Lipoyl-carrier protein E2]-N6-octanoyl-L-lysine => Enzyme N6-(dihydrolipoyl)lysine. [Lipoyl-carrier protein E2]-N6-octanoyl-L-lysine + [Fe-S] cluster scaffold protein carrying a [4Fe-4S]2+ cluster + 2 S-Adenosyl-L-methionine + 2 Reduced [2Fe-2S] ferredoxin + 8 H+ <=> Enzyme N6-(dihydrolipoyl)lysine + [Fe-S] cluster scaffold protein + 2 Hydrogen sulfide + 4 Fe2+ + 2 L-Methionine + 2 5'-Deoxyadenosine + 2 Oxidized [2Fe-2S] ferredoxin (R12423, EC 2.8.1.8). Catalysed by lipoyl synthase: lipA (LWC08_07730).
3. From the substrate of step 1: Octanoyl-[acp] => [Glycine cleavage system H]-N6-octanoyl-L-lysine. Octanoyl-[acp] + Glycine cleavage system H <=> [Glycine cleavage system H]-N6-octanoyl-L-lysine + Acyl-carrier protein (R12428, EC 2.3.1.181). Catalysed by lipoyl(octanoyl) transferase: lipB.
4. [Glycine cleavage system H]-N6-octanoyl-L-lysine => Dihydrolipoylprotein. [Glycine cleavage system H]-N6-octanoyl-L-lysine + [Fe-S] cluster scaffold protein carrying a [4Fe-4S]2+ cluster + 2 S-Adenosyl-L-methionine + 2 Reduced [2Fe-2S] ferredoxin + 8 H+ <=> Dihydrolipoylprotein + [Fe-S] cluster scaffold protein + 2 Hydrogen sulfide + 4 Fe2+ + 2 L-Methionine + 2 5'-Deoxyadenosine + 2 Oxidized [2Fe-2S] ferredoxin (R12424, EC 2.8.1.8). Catalysed by lipoyl synthase: lipA.

Reaction sequence 5
1. Siroheme => 12,18-Didecarboxysiroheme. Siroheme <=> 12,18-Didecarboxysiroheme + 2 CO2 (R12000, EC 4.1.1.111). Catalysed by siroheme decarboxylase: LWC08_08460, LWC08_10840.
2. 12,18-Didecarboxysiroheme <=> Fe-coproporphyrin III (R12001). Catalysed by Fe-coproporphyrin III synthase: ahbC (LWC08_08440).
3. Fe-coproporphyrin III => Heme. Fe-coproporphyrin III + 2 S-Adenosyl-L-methionine <=> Heme + 2 CO2 + 2 5'-Deoxyadenosine + 2 L-Methionine (R12002, EC 1.3.98.6). Catalysed by AdoMet-dependent heme synthase: ahbD (LWC08_08455).

Reaction sequence 6 (genes listed for only part of it)
1. Uroporphyrinogen III => Precorrin 2. 2 S-Adenosyl-L-methionine + Uroporphyrinogen III <=> 2 S-Adenosyl-L-homocysteine + Precorrin 2 (R03194, EC 2.1.1.107). Catalysed by uroporphyrinogen III methyltransferase / synthase: cobA (LWC08_10450).
2. Precorrin 2 => Sirohydrochlorin. Precorrin 2 + NAD+ <=> Sirohydrochlorin + NADH + H+ (R03947, EC 1.3.1.76). Catalysed by precorrin-2 dehydrogenase: LWC08_04370.
3. Sirohydrochlorin => Cobalt-sirohydrochlorin. Sirohydrochlorin + Cobalt ion <=> Cobalt-sirohydrochlorin + 2 H+ (R05807, EC 4.99.1.3). Catalysed by sirohydrochlorin cobaltochelatase: LWC08_04580, LWC08_06085.
4. Cobalt-sirohydrochlorin => Cobalt-factor III. Cobalt-sirohydrochlorin + S-Adenosyl-L-methionine <=> Cobalt-factor III + S-Adenosyl-L-homocysteine (R05808, EC 2.1.1.151). Catalysed by precorrin-2/cobalt-factor-2 C20-methyltransferase: cobI (LWC08_04600).
5. Cobalt-factor III => Cobalt-precorrin 4. S-Adenosyl-L-methionine + Cobalt-factor III + Reduced acceptor <=> S-Adenosyl-L-homocysteine + Cobalt-precorrin 4 + Acceptor (R11580, EC 2.1.1.272). Catalysed by precorrin-3B C17-methyltransferase / cobalt-factor III methyltransferase: cobJ (LWC08_10855).
6. Cobalt-precorrin 4 => Cobalt-precorrin 5A. Cobalt-precorrin 4 + S-Adenosyl-L-methionine <=> Cobalt-precorrin 5A + S-Adenosyl-L-homocysteine (R05810, EC 2.1.1.271). Catalysed by precorrin-4/cobalt-precorrin-4 C11-methyltransferase: cobM (LWC08_10825).
7. Cobalt-precorrin 5A => Cobalt-precorrin 5B. Cobalt-precorrin 5A + H2O <=> Cobalt-precorrin 5B + Acetaldehyde (R07772, EC 3.7.1.12). Catalysed by cobalt-precorrin 5A hydrolase: LWC08_10850.
8. Cobalt-precorrin 5B => Cobalt-precorrin 6. Cobalt-precorrin 5B + S-Adenosyl-L-methionine <=> Cobalt-precorrin 6 + S-Adenosyl-L-homocysteine (R07773, EC 2.1.1.195). Catalysed by cobalt-precorrin-5B (C1)-methyltransferase: LWC08_12040.
9. Cobalt-precorrin 6 => Cobalt-dihydro-precorrin 6. Reaction R05812. No gene is listed for this step.
10. Cobalt-dihydro-precorrin 6 => Cobalt-precorrin 7. Cobalt-dihydro-precorrin 6 + S-Adenosyl-L-methionine <=> Cobalt-precorrin 7 + S-Adenosyl-L-homocysteine + CO2 (R07774, EC 2.1.1.196). Catalysed by precorrin-6B C5,15-methyltransferase / cobalt-precorrin-6B C5,C15-methyltransferase: cbiE (LWC08_12035).
11. Cobalt-precorrin 7 => Cobalt-precorrin 8. Cobalt-precorrin 7 + S-Adenosyl-L-methionine <=> Cobalt-precorrin 8 + S-Adenosyl-L-homocysteine (R07775, EC 2.1.1.289). Catalysed by precorrin-6B C5,15-methyltransferase / cobalt-precorrin-6B C5,C15-methyltransferase: cbiE.
12. Cobalt-precorrin 8 <=> Cobyrinate (R05814, EC 5.4.99.60). Catalysed by precorrin-8X/cobalt-precorrin-8 methylmutase: LWC08_13080.
13. Cobyrinate => Cob(II)yrinate a,c diamide. Cobyrinate + 2 L-Glutamine + 2 ATP + 2 H2O <=> Cob(II)yrinate a,c diamide + 2 L-Glutamate + 2 ADP + 2 Orthophosphate (R05815, EC 6.3.5.11). Catalysed by cobyrinic acid a,c-diamide synthase: LWC08_10480, LWC08_12045.

Reaction sequence 7 (genes listed for only part of it)
1. Malonyl-[acyl-carrier protein] => Malonyl-[acp] methyl ester. S-Adenosyl-L-methionine + Malonyl-[acyl-carrier protein] <=> S-Adenosyl-L-homocysteine + Malonyl-[acp] methyl ester (R09543, EC 2.1.1.197). Catalysed by malonyl-CoA O-methyltransferase: LWC08_06210.
2. Malonyl-[acp] methyl ester => 3-Ketoglutaryl-[acp] methyl ester. Malonyl-[acp] methyl ester + Malonyl-[acyl-carrier protein] <=> 3-Ketoglutaryl-[acp] methyl ester + CO2 + Acyl-carrier protein (R10115, EC 2.3.1.179). Catalysed by 3-oxoacyl-[acyl-carrier-protein] synthase II: fabF (LWC08_13260).
3. 3-Ketoglutaryl-[acp] methyl ester => 3-Hydroxyglutaryl-[acp] methyl ester. 3-Ketoglutaryl-[acp] methyl ester + NADPH + H+ <=> 3-Hydroxyglutaryl-[acp] methyl ester + NADP+ (R10116, EC 1.1.1.100). Catalysed by 3-oxoacyl-[acyl-carrier protein] reductase: fabG (LWC08_13270).
4. 3-Hydroxyglutaryl-[acp] methyl ester => Enoylglutaryl-[acp] methyl ester. 3-Hydroxyglutaryl-[acp] methyl ester <=> Enoylglutaryl-[acp] methyl ester + H2O (R10117, EC 4.2.1.59). Catalysed by 3-hydroxyacyl-[acyl-carrier-protein] dehydratase: fabZ (LWC08_08120).
5. Enoylglutaryl-[acp] methyl ester => Glutaryl-[acp] methyl ester. Enoylglutaryl-[acp] methyl ester + NADPH + H+ <=> Glutaryl-[acp] methyl ester + NADP+ (R10118, EC 1.3.1.10). Catalysed by enoyl-[acyl-carrier protein] reductase I: LWC08_01055.
6. Glutaryl-[acp] methyl ester => 3-Ketopimeloyl-[acp] methyl ester. Glutaryl-[acp] methyl ester + Malonyl-[acyl-carrier protein] <=> 3-Ketopimeloyl-[acp] methyl ester + CO2 + Acyl-carrier protein (R10119, EC 2.3.1.179). Catalysed by 3-oxoacyl-[acyl-carrier-protein] synthase II: fabF.
7. 3-Ketopimeloyl-[acp] methyl ester => 3-Hydroxypimeloyl-[acp] methyl ester. 3-Ketopimeloyl-[acp] methyl ester + NADPH + H+ <=> 3-Hydroxypimeloyl-[acp] methyl ester + NADP+ (R10120, EC 1.1.1.100). Catalysed by 3-oxoacyl-[acyl-carrier protein] reductase: fabG.
8. 3-Hydroxypimeloyl-[acp] methyl ester => Enoylpimeloyl-[acp] methyl ester. 3-Hydroxypimeloyl-[acp] methyl ester <=> Enoylpimeloyl-[acp] methyl ester + H2O (R10121, EC 4.2.1.59). Catalysed by 3-hydroxyacyl-[acyl-carrier-protein] dehydratase: fabZ.
9. Enoylpimeloyl-[acp] methyl ester => Pimeloyl-[acyl-carrier protein] methyl ester. Enoylpimeloyl-[acp] methyl ester + NADPH + H+ <=> Pimeloyl-[acyl-carrier protein] methyl ester + NADP+ (R10122, EC 1.3.1.10). Catalysed by enoyl-[acyl-carrier protein] reductase I: LWC08_01055.
10. Pimeloyl-[acyl-carrier protein] methyl ester => Pimeloyl-[acyl-carrier protein]. Reaction R09725. No gene is listed for this step.

Reaction sequence 8 (genes listed for only part of it)
1. GTP => 2,5-Diamino-6-(5-phospho-D-ribosylamino)pyrimidin-4(3H)-one. GTP + 4 H2O <=> Formate + 2,5-Diamino-6-(5-phospho-D-ribosylamino)pyrimidin-4(3H)-one + 2 Orthophosphate (R00425, EC 3.5.4.25). Catalysed by 3,4-dihydroxy 2-butanone 4-phosphate synthase / GTP cyclohydrolase II: LWC08_13235.
2. 2,5-Diamino-6-(5-phospho-D-ribosylamino)pyrimidin-4(3H)-one => 5-Amino-6-(5'-phosphoribosylamino)uracil. 2,5-Diamino-6-(5-phospho-D-ribosylamino)pyrimidin-4(3H)-one + H2O <=> 5-Amino-6-(5'-phosphoribosylamino)uracil + Ammonia (R03459, EC 3.5.4.26). Catalysed by diaminohydroxyphosphoribosylaminopyrimidine deaminase / 5-amino-6-(5-phosphoribosylamino)uracil reductase: ribD (LWC08_13245).
3. 5-Amino-6-(5'-phosphoribosylamino)uracil => 5-Amino-6-(5'-phospho-D-ribitylamino)uracil. 5-Amino-6-(5'-phospho-D-ribitylamino)uracil + NADP+ <=> 5-Amino-6-(5'-phosphoribosylamino)uracil + NADPH + H+ (R03458, EC 1.1.1.193). Catalysed by diaminohydroxyphosphoribosylaminopyrimidine deaminase / 5-amino-6-(5-phosphoribosylamino)uracil reductase: ribD.
4. 5-Amino-6-(5'-phospho-D-ribitylamino)uracil => 5-Amino-6-(1-D-ribitylamino)uracil. Reaction R07280. No gene is listed for this step.
5. New starting compound: D-Ribulose 5-phosphate => L-3,4-Dihydroxybutan-2-one 4-phosphate. D-Ribulose 5-phosphate <=> L-3,4-Dihydroxybutan-2-one 4-phosphate + Formate (R07281, EC 4.1.99.12). Catalysed by 3,4-dihydroxy 2-butanone 4-phosphate synthase: ribB (LWC08_04620); 3,4-dihydroxy 2-butanone 4-phosphate synthase / GTP cyclohydrolase II: LWC08_13235.
6. 5-Amino-6-(1-D-ribitylamino)uracil + L-3,4-Dihydroxybutan-2-one 4-phosphate => 6,7-Dimethyl-8-(D-ribityl)lumazine. 5-Amino-6-(1-D-ribitylamino)uracil + L-3,4-Dihydroxybutan-2-one 4-phosphate <=> 6,7-Dimethyl-8-(D-ribityl)lumazine + 2 H2O + Orthophosphate (R04457, EC 2.5.1.78). Catalysed by 6,7-dimethyl-8-ribityllumazine synthase: ribE (LWC08_13230).
7. 6,7-Dimethyl-8-(D-ribityl)lumazine => Riboflavin. 2 6,7-Dimethyl-8-(D-ribityl)lumazine <=> Riboflavin + 5-Amino-6-(1-D-ribitylamino)uracil (R00066, EC 2.5.1.9). Catalysed by riboflavin synthase: LWC08_13240.
8. Riboflavin => FMN. ATP + Riboflavin <=> ADP + FMN (R00549, EC 2.7.1.26). Catalysed by riboflavin kinase / FMN adenylyltransferase: LWC08_11875.
9. FMN => FAD. ATP + FMN <=> Diphosphate + FAD (R00161, EC 2.7.7.2). Catalysed by riboflavin kinase / FMN adenylyltransferase: LWC08_11875.

Reaction sequence 9 (genes listed for only part of it)
1. Cob(II)yrinate a,c diamide => Adenosyl cobyrinate a,c diamide. Reaction R12184. No gene is listed for this step.
2. Adenosyl cobyrinate a,c diamide => Adenosyl cobyrinate hexaamide. Adenosyl cobyrinate a,c diamide + 4 L-Glutamine + 4 ATP + 4 H2O <=> Adenosyl cobyrinate hexaamide + 4 L-Glutamate + 4 Orthophosphate + 4 ADP (R05225, EC 6.3.5.10). Catalysed by adenosylcobyric acid synthase: LWC08_10265.
3. Adenosyl cobyrinate hexaamide => Adenosyl cobinamide. ATP + Adenosyl cobyrinate hexaamide + (R)-1-Aminopropan-2-ol <=> ADP + Orthophosphate + Adenosyl cobinamide (R07302, EC 6.3.1.10). Catalysed by adenosylcobinamide-phosphate synthase: LWC08_07610.
4. Adenosyl cobinamide => Adenosyl cobinamide phosphate. Adenosyl cobinamide + ATP <=> Adenosyl cobinamide phosphate + ADP (R05221, EC 2.7.1.156). Catalysed by adenosylcobinamide kinase / adenosylcobinamide-phosphate guanylyltransferase: cobU (LWC08_12765). Alternatively: Adenosyl cobinamide + GTP <=> Adenosyl cobinamide phosphate + GDP (R06558, EC 2.7.1.156). Catalysed by adenosylcobinamide kinase / adenosylcobinamide-phosphate guanylyltransferase: cobU.
- Alternative to steps 3-4: Adenosyl cobyrinate hexaamide => Adenosyl cobinamide phosphate. Adenosyl cobyrinate hexaamide + D-1-Aminopropan-2-ol O-phosphate + ATP <=> Adenosyl cobinamide phosphate + ADP + Orthophosphate (R06529, EC 6.3.1.10). Catalysed by adenosylcobinamide-phosphate synthase: LWC08_07610.
5. Adenosyl cobinamide phosphate => Adenosine-GDP-cobinamide. Adenosyl cobinamide phosphate + GTP <=> Adenosine-GDP-cobinamide + Diphosphate (R05222, EC 2.7.7.62). Catalysed by adenosylcobinamide kinase / adenosylcobinamide-phosphate guanylyltransferase: cobU.
6. New starting compound: Dimethylbenzimidazole => N1-(5-Phospho-alpha-D-ribosyl)-5,6-dimethylbenzimidazole. Nicotinate D-ribonucleotide + Dimethylbenzimidazole <=> Nicotinate + N1-(5-Phospho-alpha-D-ribosyl)-5,6-dimethylbenzimidazole + H+ (R04148, EC 2.4.2.21). Catalysed by nicotinate-nucleotide--dimethylbenzimidazole phosphoribosyltransferase: cobT (LWC08_10545).
7. N1-(5-Phospho-alpha-D-ribosyl)-5,6-dimethylbenzimidazole => alpha-Ribazole. Reaction R04594. No gene is listed for this step.
8. Adenosine-GDP-cobinamide + alpha-Ribazole => Cobamide coenzyme. Cobamide coenzyme + GMP <=> Adenosine-GDP-cobinamide + alpha-Ribazole (R05223, EC 2.7.8.26). Catalysed by adenosylcobinamide-GDP ribazoletransferase: LWC08_12430.

Reaction sequence 10 (genes listed for only part of it)
1. Uroporphyrinogen III => Precorrin 2. Reaction R03194 (cobA), as in step 1 of reaction sequence 6.
2. Precorrin 2 => Precorrin 3A. S-Adenosyl-L-methionine + Precorrin 2 <=> S-Adenosyl-L-homocysteine + Precorrin 3A + H+ (R03948, EC 2.1.1.130). Catalysed by precorrin-2/cobalt-factor-2 C20-methyltransferase: cobI.
3. Precorrin 3A => Precorrin 3B. Reaction R05217. No gene is listed for this step.
4. Precorrin 3B => Precorrin 4. S-Adenosyl-L-methionine + Precorrin 3B <=> S-Adenosyl-L-homocysteine + Precorrin 4 (R05180, EC 2.1.1.131). Catalysed by precorrin-3B C17-methyltransferase / cobalt-factor III methyltransferase: cobJ.
5. Precorrin 4 => Precorrin 5. S-Adenosyl-L-methionine + Precorrin 4 <=> S-Adenosyl-L-homocysteine + Precorrin 5 (R05181, EC 2.1.1.133). Catalysed by precorrin-4/cobalt-precorrin-4 C11-methyltransferase: cobM.
6. Precorrin 5 => Precorrin 6X. Reaction R05219. No gene is listed for this step.
7. Precorrin 6X => Precorrin 6Y. Reaction R05150. No gene is listed for this step.
8. Precorrin 6Y => Precorrin 8X. 2 S-Adenosyl-L-methionine + Precorrin 6Y <=> 2 S-Adenosyl-L-homocysteine + Precorrin 8X + CO2 (R05149, EC 2.1.1.132). Catalysed by precorrin-6B C5,15-methyltransferase / cobalt-precorrin-6B C5,C15-methyltransferase: cbiE.
9. Precorrin 8X <=> Hydrogenobyrinate (R05177, EC 5.4.99.61). Catalysed by precorrin-8X/cobalt-precorrin-8 methylmutase: LWC08_13080.
10. Hydrogenobyrinate => Hydrogenobyrinate a,c diamide. Hydrogenobyrinate + 2 L-Glutamine + 2 ATP + 2 H2O <=> Hydrogenobyrinate a,c diamide + 2 Orthophosphate + 2 L-Glutamate + 2 ADP (R05224, EC 6.3.5.9). Catalysed by cobyrinic acid a,c-diamide synthase: LWC08_10480, LWC08_12045.
11. Hydrogenobyrinate a,c diamide => Cob(II)yrinate a,c diamide. Hydrogenobyrinate a,c diamide + Cobalt ion + ATP + H2O <=> Cob(II)yrinate a,c diamide + Orthophosphate + ADP + H+ (R05227, EC 6.6.1.2). Catalysed by cobaltochelatase CobS: LWC08_02290.

Reaction sequence 11 (genes listed for only part of it)
1. L-Glutamyl-tRNA(Glu) => (S)-4-Amino-5-oxopentanoate. L-Glutamyl-tRNA(Glu) + NADPH + H+ <=> (S)-4-Amino-5-oxopentanoate + tRNA(Glu) + NADP+ (R04109, EC 1.2.1.70). Catalysed by glutamyl-tRNA reductase: hemA (LWC08_04360).
2. (S)-4-Amino-5-oxopentanoate => 5-Aminolevulinate. 5-Aminolevulinate <=> (S)-4-Amino-5-oxopentanoate (R02272, EC 5.4.3.8). Catalysed by glutamate-1-semialdehyde 2,1-aminomutase: hemL (LWC08_10845).
3. 5-Aminolevulinate => Porphobilinogen. 2 5-Aminolevulinate <=> Porphobilinogen + 2 H2O (R00036, EC 4.2.1.24). Catalysed by porphobilinogen synthase: hemB (LWC08_08450).
4. Porphobilinogen => Hydroxymethylbilane. 4 Porphobilinogen + H2O <=> Hydroxymethylbilane + 4 Ammonia (R00084, EC 2.5.1.61). Catalysed by hydroxymethylbilane synthase: hemC (LWC08_10610).
5. Hydroxymethylbilane => Uroporphyrinogen III. Hydroxymethylbilane <=> Uroporphyrinogen III + H2O (R03165, EC 4.2.1.75). Catalysed by uroporphyrinogen III methyltransferase / synthase: cobA.
6. Uroporphyrinogen III => Precorrin 2. Reaction R03194 (cobA), as in step 1 of reaction sequence 6.
7. Precorrin 2 => Sirohydrochlorin. Reaction R03947 (LWC08_04370), as in step 2 of reaction sequence 6.
8. Sirohydrochlorin => Siroheme. Reaction R02864. No gene is listed for this step.

Reaction sequence 12 (genes listed for only part of it)
1. Sulfur-carrier protein => Adenylyl-[sulfur-carrier protein]. Sulfur-carrier protein + ATP <=> Adenylyl-[sulfur-carrier protein] + Diphosphate (R07459, EC 2.7.7.73). Catalysed by sulfur carrier protein ThiS adenylyltransferase: LWC08_12450, thiF (LWC08_13535).
2. Adenylyl-[sulfur-carrier protein] => Thiocarboxy-[sulfur-carrier protein]. Reaction R07461. No gene is listed for this step.
3. New starting compound: L-Tyrosine => Iminoglycine. L-Tyrosine + S-Adenosyl-L-methionine + Reduced acceptor <=> Iminoglycine + 4-Cresol + 5'-Deoxyadenosine + L-Methionine + Acceptor (R10246, EC 4.1.99.19). Catalysed by 2-iminoacetate synthase: hydG (LWC08_11115), thiH (LWC08_13540).
4. 1-Deoxy-D-xylulose 5-phosphate + Iminoglycine + Thiocarboxy-[sulfur-carrier protein] => 2-[(2R,5Z)-2-Carboxy-4-methylthiazol-5(2H)-ylidene]ethyl phosphate. 1-Deoxy-D-xylulose 5-phosphate + Iminoglycine + Thiocarboxy-[sulfur-carrier protein] <=> 2-[(2R,5Z)-2-Carboxy-4-methylthiazol-5(2H)-ylidene]ethyl phosphate + Sulfur-carrier protein + 2 H2O (R10247, EC 2.8.1.10). Catalysed by thiazole synthase: LWC08_13545.
5. 2-[(2R,5Z)-2-Carboxy-4-methylthiazol-5(2H)-ylidene]ethyl phosphate => 2-(2-Carboxy-4-methylthiazol-5-yl)ethyl phosphate. Reaction R09977. No gene is listed for this step.
6. New starting compound: Aminoimidazole ribotide => 4-Amino-2-methyl-5-(phosphooxymethyl)pyrimidine. Aminoimidazole ribotide + S-Adenosyl-L-methionine <=> 4-Amino-2-methyl-5-(phosphooxymethyl)pyrimidine + 5'-Deoxyadenosine + L-Methionine + Formate + CO (R03472, EC 4.1.99.17). Catalysed by phosphomethylpyrimidine synthase: thiC (LWC08_13525).
7. 4-Amino-2-methyl-5-(phosphooxymethyl)pyrimidine => 4-Amino-5-hydroxymethyl-2-methylpyrimidine diphosphate. Reaction R04509. No gene is listed for this step.
8. 4-Amino-5-hydroxymethyl-2-methylpyrimidine diphosphate + 2-(2-Carboxy-4-methylthiazol-5-yl)ethyl phosphate => Thiamin monophosphate. 4-Amino-5-hydroxymethyl-2-methylpyrimidine diphosphate + 2-(2-Carboxy-4-methylthiazol-5-yl)ethyl phosphate <=> Thiamin monophosphate + Diphosphate + CO2 (R10712, EC 2.5.1.3). Catalysed by thiamine-phosphate pyrophosphorylase: thiE (LWC08_08185), thiE (LWC08_13530).
9. Thiamin monophosphate => Thiamin diphosphate. ATP + Thiamin monophosphate <=> ADP + Thiamin diphosphate (R00617, EC 2.7.4.16). Catalysed by thiamine-monophosphate kinase: thiL (LWC08_13345).

Reaction sequence 13
1. L-Glutamine => Carbamoyl phosphate. 2 ATP + L-Glutamine + HCO3- + H2O <=> 2 ADP + Orthophosphate + L-Glutamate + Carbamoyl phosphate (R00575, EC 6.3.5.5). Catalysed by carbamoyl-phosphate synthase large subunit: carB (LWC08_08090); carbamoyl-phosphate synthase small subunit: carA (LWC08_05960).
2. Carbamoyl phosphate => N-Carbamoyl-L-aspartate. Carbamoyl phosphate + L-Aspartate <=> Orthophosphate + N-Carbamoyl-L-aspartate (R01397, EC 2.1.3.2). Catalysed by aspartate carbamoyltransferase catalytic subunit: LWC08_12135.
3. N-Carbamoyl-L-aspartate => (S)-Dihydroorotate. (S)-Dihydroorotate + H2O <=> N-Carbamoyl-L-aspartate (R01993, EC 3.5.2.3). Catalysed by dihydroorotase: LWC08_12130.
4. (S)-Dihydroorotate => Orotate. (S)-Dihydroorotate + NAD+ <=> Orotate + H+ + NADH (R01869, EC 1.3.1.14). Catalysed by dihydroorotate dehydrogenase electron transfer subunit: LWC08_08045; dihydroorotate dehydrogenase (NAD+) catalytic subunit: LWC08_08040.
5. Orotate + 5-Phospho-alpha-D-ribose 1-diphosphate => Orotidine 5'-phosphate. Orotidine 5'-phosphate + Diphosphate <=> Orotate + 5-Phospho-alpha-D-ribose 1-diphosphate (R01870, EC 2.4.2.10). Catalysed by orotate phosphoribosyltransferase: pyrE (LWC08_12195).
6. Orotidine 5'-phosphate => UMP. Orotidine 5'-phosphate <=> UMP + CO2 (R00965, EC 4.1.1.23). Catalysed by orotidine-5'-phosphate decarboxylase: pyrF (LWC08_07710).

Reaction sequence 14 (genes listed for only part of it)
1. Chorismate => 3-[(1-Carboxyvinyl)oxy]benzoate. Chorismate <=> 3-[(1-Carboxyvinyl)oxy]benzoate + H2O (R10666, EC 4.2.1.151). Catalysed by chorismate dehydratase: LWC08_04340.
2. 3-[(1-Carboxyvinyl)oxy]benzoate => 6-Amino-6-deoxyfutalosine. S-Adenosyl-L-methionine + 3-[(1-Carboxyvinyl)oxy]benzoate + H2O <=> 6-Amino-6-deoxyfutalosine + L-Methionine + HCO3- (R10667, EC 2.5.1.120). Catalysed by aminodeoxyfutalosine synthase: mqnE (LWC08_10440).
3. 6-Amino-6-deoxyfutalosine => Futalosine. Reaction R10695. No gene is listed for this step.
4. Futalosine => Dehypoxanthine futalosine. Futalosine + H2O <=> Dehypoxanthine futalosine + Hypoxanthine (R08587, EC 3.2.2.26). Catalysed by futalosine hydrolase: mqnB (LWC08_10920).
5. Dehypoxanthine futalosine => Cyclic dehypoxanthine futalosine. Dehypoxanthine futalosine + S-Adenosyl-L-methionine <=> Cyclic dehypoxanthine futalosine + 5'-Deoxyadenosine + L-Methionine (R08588, EC 1.21.98.1). Catalysed by cyclic dehypoxanthinyl futalosine synthase: mqnC (LWC08_00875).
6. Cyclic dehypoxanthine futalosine => 1,4-Dihydroxy-6-naphthoate. Cyclic dehypoxanthine futalosine <=> 1,4-Dihydroxy-6-naphthoate + Glycerone (R08589, EC 4.1.99.29). Catalysed by 5,8-dihydroxy-2-naphthoate synthase: LWC08_10925.

Reaction sequence 15 (genes listed for only part of it)
1. Tetrahydrofolate => 5,10-Methylenetetrahydrofolate. 5,10-Methylenetetrahydrofolate + Glycine + H2O <=> Tetrahydrofolate + L-Serine (R00945, EC 2.1.2.1). Catalysed by glycine hydroxymethyltransferase: LWC08_13255, LWC08_13405.
2. 5,10-Methylenetetrahydrofolate <=> 5,10-Methenyltetrahydrofolate. 5,10-Methylenetetrahydrofolate + NADP+ <=> 5,10-Methenyltetrahydrofolate + NADPH (R01220, EC 1.5.1.5). Catalysed by methylenetetrahydrofolate dehydrogenase (NADP+) / methenyltetrahydrofolate cyclohydrolase: folD (LWC08_14410).
3. 5,10-Methenyltetrahydrofolate <=> 10-Formyltetrahydrofolate. 5,10-Methenyltetrahydrofolate + H2O <=> 10-Formyltetrahydrofolate + H+ (R01655, EC 3.5.4.9). Catalysed by methylenetetrahydrofolate dehydrogenase (NADP+) / methenyltetrahydrofolate cyclohydrolase: folD.
4. 10-Formyltetrahydrofolate => Tetrahydrofolate. Reaction R00943. No gene is listed for this step.

Reaction sequence 16 (genes listed for only part of it)
1. Pimeloyl-[acyl-carrier protein] => 8-Amino-7-oxononanoate. Reaction R10124. No gene is listed for this step.
2. New starting compound: Pimeloyl-CoA => 8-Amino-7-oxononanoate. Reaction R03210. No gene is listed for this step.
3. 8-Amino-7-oxononanoate => 7,8-Diaminononanoate. S-Adenosyl-L-methionine + 8-Amino-7-oxononanoate <=> S-Adenosyl-4-methylthio-2-oxobutanoate + 7,8-Diaminononanoate (R03231, EC 2.6.1.62). Catalysed by adenosylmethionine---8-amino-7-oxononanoate aminotransferase: bioA (LWC08_06200).
4. 7,8-Diaminononanoate => Dethiobiotin. ATP + 7,8-Diaminononanoate + CO2 <=> ADP + Orthophosphate + Dethiobiotin (R03182, EC 6.3.3.3). Catalysed by dethiobiotin synthetase: bioD (LWC08_06205).
5. Dethiobiotin => Biotin. Dethiobiotin + Sulfur donor + 2 S-Adenosyl-L-methionine + 2 e- + 2 H+ <=> Biotin + 2 L-Methionine + 2 5'-Deoxyadenosine (R01078, EC 2.8.1.6). Catalysed by biotin synthase: LWC08_01305, hydE (LWC08_11125), bioB (LWC08_12030), LWC08_13890.

Further reactions
- L-Glutamate => L-Glutamyl-tRNA(Glu). tRNA(Glu) + L-Glutamate + ATP <=> L-Glutamyl-tRNA(Glu) + Diphosphate + AMP (R05578, EC 6.1.1.17). Catalysed by glutamyl-tRNA synthetase: gluQRS (LWC08_09580), gltX (LWC08_13300).
- Demethylmenaquinol => Menaquinol. Demethylmenaquinol + S-Adenosyl-L-methionine <=> Menaquinol + S-Adenosyl-L-homocysteine (R09736, EC 2.1.1.163). Catalysed by demethylmenaquinone methyltransferase / 2-methoxy-6-polyprenyl-1,4-benzoquinol methylase: LWC08_10900.
- 4-Hydroxybenzoate + all-trans-Polyprenyl diphosphate => 4-Hydroxy-3-polyprenylbenzoate. all-trans-Polyprenyl diphosphate + 4-Hydroxybenzoate <=> 4-Hydroxy-3-polyprenylbenzoate + Diphosphate (R05000, EC 2.5.1.39). Catalysed by 4-hydroxybenzoate polyprenyltransferase: ubiA (LWC08_10950).
- 4-Hydroxy-3-polyprenylbenzoate => 2-Polyprenylphenol. 2-Polyprenylphenol + CO2 <=> 4-Hydroxy-3-polyprenylbenzoate (R04985, EC 4.1.1.98). Catalysed by 4-hydroxy-3-polyprenylbenzoate decarboxylase: LWC08_06900; flavin prenyltransferase: LWC08_01110.
- 2-Methoxy-6-all-trans-polyprenyl-1,4-benzoquinol => 5-Methoxy-2-methyl-3-(all-trans-polyprenyl)benzene-1,4-diol. S-Adenosyl-L-methionine + 2-Methoxy-6-all-trans-polyprenyl-1,4-benzoquinol <=> S-Adenosyl-L-homocysteine + 5-Methoxy-2-methyl-3-(all-trans-polyprenyl)benzene-1,4-diol (R09737, EC 2.1.1.201). Catalysed by demethylmenaquinone methyltransferase / 2-methoxy-6-polyprenyl-1,4-benzoquinol methylase: LWC08_10900.
- 6-(Hydroxymethyl)-7,8-dihydropterin => Dihydropteroate. 6-(Hydroxymethyl)-7,8-dihydropterin + 4-Aminobenzoate <=> Dihydropteroate + H2O (R03066, EC 2.5.1.15). Catalysed by dihydropteroate synthase: folP (LWC08_00450).
- 6-Hydroxymethyl-7,8-dihydropterin diphosphate => Dihydropteroate. 6-Hydroxymethyl-7,8-dihydropterin diphosphate + 4-Aminobenzoate <=> Diphosphate + Dihydropteroate (R03067, EC 2.5.1.15). Catalysed by dihydropteroate synthase: folP.
- Dihydropteroate => Dihydrofolate. ATP + Dihydropteroate + L-Glutamate <=> ADP + Orthophosphate + Dihydrofolate (R02237, EC 6.3.2.12, 6.3.2.17). Catalysed by dihydrofolate synthase / folylpolyglutamate synthase: LWC08_09185.
- D-Glucose 1-phosphate => UDP-glucose. UTP + D-Glucose 1-phosphate <=> Diphosphate + UDP-glucose (R00289, EC 2.7.7.9). Catalysed by UTP--glucose-1-phosphate uridylyltransferase: galU (LWC08_00470).
- UDP-glucose => UDP-glucuronate. UDP-glucose + H2O + 2 NAD+ <=> UDP-glucuronate + 2 NADH + 2 H+ (R00286, EC 1.1.1.22). Catalysed by UDPglucose 6-dehydrogenase: LWC08_04265.
- O-Phospho-4-hydroxy-L-threonine => 2-Amino-3-oxo-4-phosphonooxybutyrate. O-Phospho-4-hydroxy-L-threonine + NAD+ <=> 2-Amino-3-oxo-4-phosphonooxybutyrate + NADH + H+ (R05681, EC 1.1.1.262). Catalysed by 4-hydroxythreonine-4-phosphate dehydrogenase: pdxA (LWC08_05975).
- 2-Amino-3-oxo-4-phosphonooxybutyrate => 3-Amino-2-oxopropyl phosphate. 2-Amino-3-oxo-4-phosphonooxybutyrate <=> 3-Amino-2-oxopropyl phosphate + CO2 (R07406, EC 1.1.1.262). Catalysed by 4-hydroxythreonine-4-phosphate dehydrogenase: pdxA.
- 3-Amino-2-oxopropyl phosphate => Pyridoxine phosphate. 3-Amino-2-oxopropyl phosphate + 1-Deoxy-D-xylulose 5-phosphate <=> Pyridoxine phosphate + Orthophosphate + 2 H2O (R05838, EC 2.6.99.2). Catalysed by pyridoxine 5-phosphate synthase: LWC08_04260.
- D-4'-Phosphopantothenate => (R)-4'-Phosphopantothenoyl-L-cysteine. CTP + D-4'-Phosphopantothenate + L-Cysteine <=> CMP + Diphosphate + (R)-4'-Phosphopantothenoyl-L-cysteine (R04231, EC 6.3.2.5). Catalysed by phosphopantothenoylcysteine decarboxylase / phosphopantothenate---cysteine ligase: coaBC (LWC08_11660).
- (R)-4'-Phosphopantothenoyl-L-cysteine => Pantetheine 4'-phosphate. (R)-4'-Phosphopantothenoyl-L-cysteine <=> Pantetheine 4'-phosphate + CO2 (R03269, EC 4.1.1.36). Catalysed by phosphopantothenoylcysteine decarboxylase / phosphopantothenate---cysteine ligase: coaBC.
- Pantetheine 4'-phosphate => Dephospho-CoA. ATP + Pantetheine 4'-phosphate <=> Diphosphate + Dephospho-CoA (R03035, EC 2.7.7.3). Catalysed by pantetheine-phosphate adenylyltransferase: coaD (LWC08_03295).
- Thiamin monophosphate => Thiamine. Thiamin monophosphate + H2O <=> Thiamine + Orthophosphate (R02135, EC 3.1.3.1). Catalysed by alkaline phosphatase: LWC08_07455.
- L-Valine <=> 3-Methyl-2-oxobutanoic acid. L-Valine + 2-Oxoglutarate <=> 3-Methyl-2-oxobutanoic acid + L-Glutamate (R01214, EC 2.6.1.42). Catalysed by branched-chain amino acid aminotransferase: LWC08_00995, LWC08_05535.
- Pantothenate => D-4'-Phosphopantothenate. ATP + Pantothenate <=> ADP + D-4'-Phosphopantothenate (R03018, EC 2.7.1.33). Catalysed by type III pantothenate kinase: LWC08_14420.
- GTP => (8S)-3',8-Cyclo-7,8-dihydroguanosine 5'-triphosphate. GTP + S-Adenosyl-L-methionine + Reduced acceptor <=> (8S)-3',8-Cyclo-7,8-dihydroguanosine 5'-triphosphate + 5'-Deoxyadenosine + L-Methionine + Acceptor (R09394, EC 4.1.99.22). Catalysed by GTP 3',8-cyclase: moaA (LWC08_07110).
- (8S)-3',8-Cyclo-7,8-dihydroguanosine 5'-triphosphate => Precursor Z. (8S)-3',8-Cyclo-7,8-dihydroguanosine 5'-triphosphate + H2O <=> Precursor Z + Diphosphate (R11372, EC 4.6.1.17). Catalysed by cyclic pyranopterin monophosphate synthase: moaC (LWC08_05825).
- Adenylated molybdopterin => Molybdoenzyme molybdenum cofactor. Adenylated molybdopterin + Molybdate <=> Molybdoenzyme molybdenum cofactor + AMP + H2O (R09735, EC 2.10.1.1). Catalysed by molybdopterin molybdotransferase: LWC08_12460, LWC08_12465.
- 8-Amino-7-(carboxyamino)nonanoate => Dethiobiotin. 8-Amino-7-(carboxyamino)nonanoate + ATP <=> Dethiobiotin + ADP + Orthophosphate (R12934, EC 6.3.3.3). Catalysed by dethiobiotin synthetase: bioD.
- 7,8-Dihydroneopterin 3'-triphosphate => 7,8-Dihydroneopterin. 7,8-Dihydroneopterin 3'-triphosphate + 3 H2O <=> 7,8-Dihydroneopterin + 3 Orthophosphate (R04620, EC 3.1.3.1). Catalysed by alkaline phosphatase: LWC08_07455.
- Chorismate => 4-Amino-4-deoxychorismate. Chorismate + L-Glutamine <=> 4-Amino-4-deoxychorismate + L-Glutamate (R01716, EC 2.6.1.85). Catalysed by para-aminobenzoate synthetase component II: LWC08_06195; para-aminobenzoate synthetase component I: LWC08_06190.
- 4-Amino-4-deoxychorismate => 4-Aminobenzoate. 4-Amino-4-deoxychorismate <=> 4-Aminobenzoate + Pyruvate (R05553, EC 4.1.3.38). Catalysed by 4-amino-4-deoxychorismate lyase: LWC08_06185.
- Heme => Heme O. Heme + H2O + trans,trans-Farnesyl diphosphate <=> Heme O + Diphosphate (R07411, EC 2.5.1.141). Catalysed by heme o synthase: LWC08_13795.
- GTP => 7,8-Dihydroneopterin 3'-triphosphate. GTP + H2O <=> 7,8-Dihydroneopterin 3'-triphosphate + Formate (R00424, EC 3.5.4.16). Catalysed by GTP cyclohydrolase IB: folE2 (LWC08_05710).
- 7,8-Dihydroneopterin 3'-triphosphate => 6-Pyruvoyltetrahydropterin. 7,8-Dihydroneopterin 3'-triphosphate <=> 6-Pyruvoyltetrahydropterin + Triphosphate (R04286, EC 4.2.3.12). Catalysed by 6-pyruvoyltetrahydropterin/6-carboxytetrahydropterin synthase: queD (LWC08_09550).
- 4-Methyl-5-(2-phosphooxyethyl)thiazole + 4-Amino-5-hydroxymethyl-2-methylpyrimidine diphosphate => Thiamin monophosphate. 4-Amino-5-hydroxymethyl-2-methylpyrimidine diphosphate + 4-Methyl-5-(2-phosphooxyethyl)thiazole <=> Diphosphate + Thiamin monophosphate (R03223, EC 2.5.1.3). Catalysed by thiamine-phosphate pyrophosphorylase: thiE.
- NAD+ => NADP+. ATP + NAD+ <=> ADP + NADP+ (R00104, EC 2.7.1.23). Catalysed by NAD+ kinase: LWC08_05565.
- 6-Hydroxymethyl-7,8-dihydropterin diphosphate => N-[(7,8-Dihydropterin-6-yl)methyl]-4-(beta-D-ribofuranosyl)aniline 5'-phosphate. 6-Hydroxymethyl-7,8-dihydropterin diphosphate + 4-(beta-D-Ribofuranosyl)aniline 5'-phosphate <=> N-[(7,8-Dihydropterin-6-yl)methyl]-4-(beta-D-ribofuranosyl)aniline 5'-phosphate + Diphosphate (R10339, EC 2.5.1.105). Catalysed by 7,8-dihydropterin-6-yl-methyl-4-(beta-D-ribofuranosyl)aminobenzene 5'-phosphate synthase: LWC08_04225.
- Tetrahydrofolate <=> THF-L-glutamate. ATP + Tetrahydrofolate + L-Glutamate <=> ADP + Orthophosphate + THF-L-glutamate (R00942, EC 6.3.2.17). Catalysed by dihydrofolate synthase / folylpolyglutamate synthase: LWC08_09185.
- UDP-glucuronate <=> UDP-D-galacturonate (R01385, EC 5.1.3.6). Catalysed by UDP-glucuronate 4-epimerase: LWC08_11640.
- 5-(2-Hydroxyethyl)-4-methylthiazole => 4-Methyl-5-(2-phosphooxyethyl)thiazole. ATP + 5-(2-Hydroxyethyl)-4-methylthiazole <=> ADP + 4-Methyl-5-(2-phosphooxyethyl)thiazole (R04448, EC 2.7.1.50). Catalysed by hydroxyethylthiazole kinase: thiM (LWC08_08190).
- Enzyme N6-(dihydrolipoyl)lysine <=> Enzyme N6-(lipoyl)lysine. Enzyme N6-(dihydrolipoyl)lysine + NAD+ <=> Enzyme N6-(lipoyl)lysine + NADH + H+ (R07618, EC 1.8.1.4). Catalysed by dihydrolipoyl dehydrogenase: lpdA (LWC08_00780).
- L-Methionine => S-Adenosyl-L-methionine. Orthophosphate + Diphosphate + S-Adenosyl-L-methionine <=> ATP + L-Methionine + H2O (R00177, EC 2.5.1.6). Catalysed by S-adenosylmethionine synthetase: metK (LWC08_12500).
- Nicotinate => Nicotinate D-ribonucleotide. Nicotinate D-ribonucleotide + Diphosphate + ADP + Orthophosphate <=> Nicotinate + 5-Phospho-alpha-D-ribose 1-diphosphate + ATP + H2O + H+ (R01724, EC 6.3.4.21). Catalysed by nicotinate phosphoribosyltransferase: LWC08_14765.
- L-Cysteine => [Enzyme]-S-sulfanylcysteine. [Enzyme]-cysteine + L-Cysteine <=> [Enzyme]-S-sulfanylcysteine + L-Alanine (R07460, EC 2.8.1.7). Catalysed by cysteine desulfurase: nifS (LWC08_10050).
- THF-polyglutamate <=> THF-polyglutamate. ATP + THF-polyglutamate(n) + L-Glutamate <=> ADP + Orthophosphate + THF-polyglutamate(n+1) (R04241, EC 6.3.2.17). Catalysed by dihydrofolate synthase / folylpolyglutamate synthase: LWC08_09185.

Other genes on the map
- folK (LWC08_04775): 2-amino-4-hydroxy-6-hydroxymethyldihydropteridine diphosphokinase [K00950; EC 2.7.6.3]

This pathway is Biosynthesis of cofactors - Desulfobaculum bizertense.
KEGG pathway pbiz01240
Class: Pathway map

Modules complete in this genome
- Adenine ribonucleotide biosynthesis, IMP => ADP,ATP (M00049)
- Pyrimidine ribonucleotide biosynthesis, UMP => UDP/UTP,CDP/CTP (M00052)
- NAD biosynthesis, aspartate => quinolinate => NAD (M00115)
- Heme biosynthesis, archaea, siroheme => heme (M00847)
- Lipoic acid biosynthesis, plants and bacteria, octanoyl-ACP => dihydrolipoyl-E2/H (M00881)
